A KEGG organism pathway
Organism: Salinicola sp. JS01 (Prokaryotes > Bacteria > other Gammaproteobacteria > Salinicola) (part 1 of 8)
Derived from the reference map by orthology, which does not show that the pathway is active here.

## Reaction sequence 1
(1) Acetyl-[acyl-carrier protein] + Malonyl-[acyl-carrier protein] <=> Acetoacetyl-[acp]. Acetyl-[acyl-carrier protein] + Malonyl-[acyl-carrier protein] <=> Acetoacetyl-[acp] + CO2 + Acyl-carrier protein (R04355, EC 2.3.1.179, 2.3.1.41). Catalysed by 3-oxoacyl-[acyl-carrier-protein] synthase I: fabB (QO259_00295), QO259_03115; 3-oxoacyl-[acyl-carrier-protein] synthase II: fabF (QO259_07520), fabF (QO259_15495).
(2) Acetoacetyl-[acp] <=> (3R)-3-Hydroxybutanoyl-[acyl-carrier protein]. (3R)-3-Hydroxybutanoyl-[acyl-carrier protein] + NADP+ <=> Acetoacetyl-[acp] + NADPH + H+ (R04533, EC 1.1.1.100). Catalysed by 3-oxoacyl-[acyl-carrier protein] reductase: QO259_01630, fabG (QO259_03105), QO259_04545, QO259_04550, fabG (QO259_07510), QO259_13615.
(3) (3R)-3-Hydroxybutanoyl-[acyl-carrier protein] <=> But-2-enoyl-[acyl-carrier protein]. (3R)-3-Hydroxybutanoyl-[acyl-carrier protein] <=> But-2-enoyl-[acyl-carrier protein] + H2O (R04428, EC 4.2.1.59). Catalysed by 3-hydroxyacyl-[acyl-carrier protein] dehydratase / trans-2-decenoyl-[acyl-carrier protein] isomerase: fabA (QO259_00300); 3-hydroxyacyl-[acyl-carrier-protein] dehydratase: fabZ (QO259_14430).
(4) But-2-enoyl-[acyl-carrier protein] <=> Butyryl-[acp]. Butyryl-[acp] + NAD+ <=> But-2-enoyl-[acyl-carrier protein] + NADH + H+ (R04429, EC 1.3.1.9). Catalysed by enoyl-[acyl-carrier protein] reductase / trans-2-enoyl-CoA reductase (NAD+): QO259_12215.
(5) Butyryl-[acp] + Malonyl-[acyl-carrier protein] <=> 3-Oxohexanoyl-[acp]. Butyryl-[acp] + Malonyl-[acyl-carrier protein] <=> 3-Oxohexanoyl-[acp] + CO2 + Acyl-carrier protein (R04952, EC 2.3.1.179, 2.3.1.41). Catalysed by 3-oxoacyl-[acyl-carrier-protein] synthase I: fabB, QO259_03115; 3-oxoacyl-[acyl-carrier-protein] synthase II: fabF.
(6) 3-Oxohexanoyl-[acp] <=> (3R)-3-Hydroxyhexanoyl-[acyl-carrier protein]. (3R)-3-Hydroxyhexanoyl-[acyl-carrier protein] + NADP+ <=> 3-Oxohexanoyl-[acp] + NADPH + H+ (R04953, EC 1.1.1.100). Catalysed by 3-oxoacyl-[acyl-carrier protein] reductase: QO259_01630, fabG, QO259_04545, QO259_04550, QO259_13615.
(7) (3R)-3-Hydroxyhexanoyl-[acyl-carrier protein] <=> trans-Hex-2-enoyl-[acp]. (3R)-3-Hydroxyhexanoyl-[acyl-carrier protein] <=> trans-Hex-2-enoyl-[acp] + H2O (R04954, EC 4.2.1.59). Catalysed by 3-hydroxyacyl-[acyl-carrier protein] dehydratase / trans-2-decenoyl-[acyl-carrier protein] isomerase: fabA; 3-hydroxyacyl-[acyl-carrier-protein] dehydratase: fabZ.
(8) trans-Hex-2-enoyl-[acp] <=> Hexanoyl-[acp]. Hexanoyl-[acp] + NAD+ <=> trans-Hex-2-enoyl-[acp] + NADH + H+ (R04955, EC 1.3.1.9). Catalysed by enoyl-[acyl-carrier protein] reductase / trans-2-enoyl-CoA reductase (NAD+): QO259_12215.
(9) Hexanoyl-[acp] + Malonyl-[acyl-carrier protein] <=> 3-Oxooctanoyl-[acp]. Hexanoyl-[acp] + Malonyl-[acyl-carrier protein] <=> 3-Oxooctanoyl-[acp] + CO2 + Acyl-carrier protein (R04957, EC 2.3.1.179, 2.3.1.41). Catalysed by 3-oxoacyl-[acyl-carrier-protein] synthase I: fabB, QO259_03115; 3-oxoacyl-[acyl-carrier-protein] synthase II: fabF.
(10) 3-Oxooctanoyl-[acp] <=> (3R)-3-Hydroxyoctanoyl-[acyl-carrier protein]. (3R)-3-Hydroxyoctanoyl-[acyl-carrier protein] + NADP+ <=> 3-Oxooctanoyl-[acp] + NADPH + H+ (R04536, EC 1.1.1.100). Catalysed by 3-oxoacyl-[acyl-carrier protein] reductase: QO259_01630, fabG, QO259_04545, QO259_04550, QO259_13615.
(11) (3R)-3-Hydroxyoctanoyl-[acyl-carrier protein] <=> trans-Oct-2-enoyl-[acp]. (3R)-3-Hydroxyoctanoyl-[acyl-carrier protein] <=> trans-Oct-2-enoyl-[acp] + H2O (R04537, EC 4.2.1.59). Catalysed by 3-hydroxyacyl-[acyl-carrier protein] dehydratase / trans-2-decenoyl-[acyl-carrier protein] isomerase: fabA; 3-hydroxyacyl-[acyl-carrier-protein] dehydratase: fabZ.
(12) trans-Oct-2-enoyl-[acp] <=> Octanoyl-[acp]. Octanoyl-[acp] + NAD+ <=> trans-Oct-2-enoyl-[acp] + NADH + H+ (R04958, EC 1.3.1.9). Catalysed by enoyl-[acyl-carrier protein] reductase / trans-2-enoyl-CoA reductase (NAD+): QO259_12215.
(13) Octanoyl-[acp] + Malonyl-[acyl-carrier protein] <=> 3-Oxodecanoyl-[acp]. Octanoyl-[acp] + Malonyl-[acyl-carrier protein] <=> 3-Oxodecanoyl-[acp] + CO2 + Acyl-carrier protein (R04960, EC 2.3.1.179, 2.3.1.41). Catalysed by 3-oxoacyl-[acyl-carrier-protein] synthase I: fabB, QO259_03115; 3-oxoacyl-[acyl-carrier-protein] synthase II: fabF.
(14) 3-Oxodecanoyl-[acp] <=> (3R)-3-Hydroxydecanoyl-[acyl-carrier protein]. (3R)-3-Hydroxydecanoyl-[acyl-carrier protein] + NADP+ <=> 3-Oxodecanoyl-[acp] + NADPH (R04534, EC 1.1.1.100). Catalysed by 3-oxoacyl-[acyl-carrier protein] reductase: QO259_01630, fabG, QO259_04545, QO259_04550, QO259_13615.
(15) (3R)-3-Hydroxydecanoyl-[acyl-carrier protein] <=> trans-Dec-2-enoyl-[acp]. (3R)-3-Hydroxydecanoyl-[acyl-carrier protein] <=> trans-Dec-2-enoyl-[acp] + H2O (R04535, EC 4.2.1.59). Catalysed by 3-hydroxyacyl-[acyl-carrier protein] dehydratase / trans-2-decenoyl-[acyl-carrier protein] isomerase: fabA; 3-hydroxyacyl-[acyl-carrier-protein] dehydratase: fabZ.
(16) trans-Dec-2-enoyl-[acp] <=> Decanoyl-[acp]. Decanoyl-[acp] + NAD+ <=> trans-Dec-2-enoyl-[acp] + NADH + H+ (R04961, EC 1.3.1.9). Catalysed by enoyl-[acyl-carrier protein] reductase / trans-2-enoyl-CoA reductase (NAD+): QO259_12215.
(17) Decanoyl-[acp] + Malonyl-[acyl-carrier protein] <=> 3-Oxododecanoyl-[acp]. Decanoyl-[acp] + Malonyl-[acyl-carrier protein] <=> 3-Oxododecanoyl-[acp] + CO2 + Acyl-carrier protein (R04963, EC 2.3.1.179, 2.3.1.41). Catalysed by 3-oxoacyl-[acyl-carrier-protein] synthase I: fabB, QO259_03115; 3-oxoacyl-[acyl-carrier-protein] synthase II: fabF.
(18) 3-Oxododecanoyl-[acp] <=> (3R)-3-Hydroxydodecanoyl-[acyl-carrier protein]. (3R)-3-Hydroxydodecanoyl-[acyl-carrier protein] + NADP+ <=> 3-Oxododecanoyl-[acp] + NADPH + H+ (R04964, EC 1.1.1.100). Catalysed by 3-oxoacyl-[acyl-carrier protein] reductase: QO259_01630, fabG, QO259_04545, QO259_04550, QO259_13615.
(19) (3R)-3-Hydroxydodecanoyl-[acyl-carrier protein] <=> trans-Dodec-2-enoyl-[acp]. (3R)-3-Hydroxydodecanoyl-[acyl-carrier protein] <=> trans-Dodec-2-enoyl-[acp] + H2O (R04965, EC 4.2.1.59). Catalysed by 3-hydroxyacyl-[acyl-carrier protein] dehydratase / trans-2-decenoyl-[acyl-carrier protein] isomerase: fabA; 3-hydroxyacyl-[acyl-carrier-protein] dehydratase: fabZ.
(20) trans-Dodec-2-enoyl-[acp] <=> Dodecanoyl-[acyl-carrier protein]. Dodecanoyl-[acyl-carrier protein] + NAD+ <=> trans-Dodec-2-enoyl-[acp] + NADH + H+ (R04724, EC 1.3.1.9). Catalysed by enoyl-[acyl-carrier protein] reductase / trans-2-enoyl-CoA reductase (NAD+): QO259_12215.
(21) Dodecanoyl-[acyl-carrier protein] + Malonyl-[acyl-carrier protein] <=> 3-Oxotetradecanoyl-[acp]. Dodecanoyl-[acyl-carrier protein] + Malonyl-[acyl-carrier protein] <=> 3-Oxotetradecanoyl-[acp] + CO2 + Acyl-carrier protein (R04726, EC 2.3.1.179, 2.3.1.41). Catalysed by 3-oxoacyl-[acyl-carrier-protein] synthase I: fabB, QO259_03115; 3-oxoacyl-[acyl-carrier-protein] synthase II: fabF.
(22) 3-Oxotetradecanoyl-[acp] <=> (3R)-3-Hydroxytetradecanoyl-[acyl-carrier protein]. (3R)-3-Hydroxytetradecanoyl-[acyl-carrier protein] + NADP+ <=> 3-Oxotetradecanoyl-[acp] + NADPH + H+ (R04566, EC 1.1.1.100). Catalysed by 3-oxoacyl-[acyl-carrier protein] reductase: QO259_01630, fabG, QO259_04545, QO259_04550, QO259_13615.
(23) (3R)-3-Hydroxytetradecanoyl-[acyl-carrier protein] <=> trans-Tetradec-2-enoyl-[acp]. (3R)-3-Hydroxytetradecanoyl-[acyl-carrier protein] <=> trans-Tetradec-2-enoyl-[acp] + H2O (R04568, EC 4.2.1.59). Catalysed by 3-hydroxyacyl-[acyl-carrier protein] dehydratase / trans-2-decenoyl-[acyl-carrier protein] isomerase: fabA; 3-hydroxyacyl-[acyl-carrier-protein] dehydratase: fabZ.
(24) trans-Tetradec-2-enoyl-[acp] <=> Tetradecanoyl-[acp]. Tetradecanoyl-[acp] + NAD+ <=> trans-Tetradec-2-enoyl-[acp] + NADH + H+ (R04966, EC 1.3.1.9). Catalysed by enoyl-[acyl-carrier protein] reductase / trans-2-enoyl-CoA reductase (NAD+): QO259_12215.
(25) Tetradecanoyl-[acp] + Malonyl-[acyl-carrier protein] <=> 3-Oxohexadecanoyl-[acp]. Tetradecanoyl-[acp] + Malonyl-[acyl-carrier protein] <=> 3-Oxohexadecanoyl-[acp] + CO2 + Acyl-carrier protein (R04968, EC 2.3.1.179, 2.3.1.41). Catalysed by 3-oxoacyl-[acyl-carrier-protein] synthase I: fabB, QO259_03115; 3-oxoacyl-[acyl-carrier-protein] synthase II: fabF.
(26) 3-Oxohexadecanoyl-[acp] <=> (3R)-3-Hydroxypalmitoyl-[acyl-carrier protein]. (3R)-3-Hydroxypalmitoyl-[acyl-carrier protein] + NADP+ <=> 3-Oxohexadecanoyl-[acp] + NADPH + H+ (R04543, EC 1.1.1.100). Catalysed by 3-oxoacyl-[acyl-carrier protein] reductase: QO259_01630, fabG, QO259_04545, QO259_04550, QO259_13615.
(27) (3R)-3-Hydroxypalmitoyl-[acyl-carrier protein] <=> trans-Hexadec-2-enoyl-[acp]. (3R)-3-Hydroxypalmitoyl-[acyl-carrier protein] <=> trans-Hexadec-2-enoyl-[acp] + H2O (R04544, EC 4.2.1.59). Catalysed by 3-hydroxyacyl-[acyl-carrier protein] dehydratase / trans-2-decenoyl-[acyl-carrier protein] isomerase: fabA; 3-hydroxyacyl-[acyl-carrier-protein] dehydratase: fabZ.
(28) trans-Hexadec-2-enoyl-[acp] <=> Hexadecanoyl-[acp]. Hexadecanoyl-[acp] + NAD+ <=> trans-Hexadec-2-enoyl-[acp] + NADH + H+ (R04969, EC 1.3.1.9). Catalysed by enoyl-[acyl-carrier protein] reductase / trans-2-enoyl-CoA reductase (NAD+): QO259_12215.

## Reaction sequence 2
(1) Acetyl-CoA + Oxaloacetate <=> Citrate. Citrate + CoA <=> Acetyl-CoA + H2O + Oxaloacetate (R00351, EC 2.3.3.1, 2.3.3.5). Catalysed by citrate synthase: gltA (QO259_11640), QO259_15185; 2-methylcitrate synthase: prpC (QO259_06685).
(2) Citrate <=> Isocitrate. Citrate <=> cis-Aconitate + H2O (R01325, EC 4.2.1.3). Catalysed by aconitate hydratase: acnA (QO259_14550); aconitate hydratase 2 / 2-methylisocitrate dehydratase: acnB (QO259_09345). Then: Isocitrate <=> cis-Aconitate + H2O (R01900, EC 4.2.1.3). Catalysed by aconitate hydratase: acnA; aconitate hydratase 2 / 2-methylisocitrate dehydratase: acnB. Alternatively: Citrate <=> Isocitrate (R01324, EC 4.2.1.3). Catalysed by aconitate hydratase: acnA; aconitate hydratase 2 / 2-methylisocitrate dehydratase: acnB.
(3) Isocitrate <=> 2-Oxoglutarate. Isocitrate + NADP+ <=> Oxalosuccinate + NADPH + H+ (R01899, EC 1.1.1.42). Catalysed by isocitrate dehydrogenase: QO259_04675. Then: Oxalosuccinate <=> 2-Oxoglutarate + CO2 (R00268, EC 1.1.1.42). Catalysed by isocitrate dehydrogenase: QO259_04675. Alternatively: Isocitrate + NADP+ <=> 2-Oxoglutarate + CO2 + NADPH + H+ (R00267, EC 1.1.1.42). Catalysed by isocitrate dehydrogenase: QO259_04675. Alternatively: Isocitrate + NAD+ <=> 2-Oxoglutarate + CO2 + NADH + H+ (R00709, EC 1.1.1.41). Catalysed by isocitrate dehydrogenase (NAD+): QO259_01065, QO259_17550.
(4) 2-Oxoglutarate + Enzyme N6-(lipoyl)lysine => [Dihydrolipoyllysine-residue succinyltransferase] S-succinyldihydrolipoyllysine. 2-Oxoglutarate + Thiamin diphosphate <=> 3-Carboxy-1-hydroxypropyl-ThPP + CO2 (R00621, EC 1.2.4.2). Catalysed by 2-oxoglutarate dehydrogenase E1 component: QO259_11615. Then: 3-Carboxy-1-hydroxypropyl-ThPP + Enzyme N6-(lipoyl)lysine <=> [Dihydrolipoyllysine-residue succinyltransferase] S-succinyldihydrolipoyllysine + Thiamin diphosphate (R03316, EC 1.2.4.2). Catalysed by 2-oxoglutarate dehydrogenase E1 component: QO259_11615. Alternatively: 2-Oxoglutarate + Enzyme N6-(lipoyl)lysine <=> [Dihydrolipoyllysine-residue succinyltransferase] S-succinyldihydrolipoyllysine + CO2 (R01700, EC 1.2.4.2). Catalysed by 2-oxoglutarate dehydrogenase E1 component: QO259_11615.
(5) [Dihydrolipoyllysine-residue succinyltransferase] S-succinyldihydrolipoyllysine => Succinyl-CoA + Enzyme N6-(dihydrolipoyl)lysine. Succinyl-CoA + Enzyme N6-(dihydrolipoyl)lysine <=> CoA + [Dihydrolipoyllysine-residue succinyltransferase] S-succinyldihydrolipoyllysine (R02570, EC 2.3.1.61). Catalysed by 2-oxoglutarate dehydrogenase E2 component (dihydrolipoamide succinyltransferase): odhB (QO259_11610).
(6) Enzyme N6-(dihydrolipoyl)lysine <=> Enzyme N6-(lipoyl)lysine. Enzyme N6-(dihydrolipoyl)lysine + NAD+ <=> Enzyme N6-(lipoyl)lysine + NADH + H+ (R07618, EC 1.8.1.4). Catalysed by dihydrolipoyl dehydrogenase: lpdA (QO259_11605).
(7) Succinyl-CoA <=> Succinate. ATP + Succinate + CoA <=> ADP + Orthophosphate + Succinyl-CoA (R00405, EC 6.2.1.5). Catalysed by succinyl-CoA synthetase alpha subunit: sucD (QO259_11595); succinyl-CoA synthetase beta subunit: sucC (QO259_11600).
(8) Succinate <=> Fumarate. Quinone + Succinate <=> Hydroquinone + Fumarate (R02164, EC 1.3.5.1). Catalysed by succinate dehydrogenase flavoprotein subunit: sdhA (QO259_11625); succinate dehydrogenase iron-sulfur subunit: QO259_11620; succinate dehydrogenase cytochrome b subunit: sdhC (QO259_11635); succinate dehydrogenase membrane anchor subunit: sdhD (QO259_11630).
(9) Fumarate <=> (S)-Malate. (S)-Malate <=> Fumarate + H2O (R01082, EC 4.2.1.2). Catalysed by fumarate hydratase, class I: QO259_08235; fumarate hydratase, class II: QO259_09550.
(10) (S)-Malate <=> Oxaloacetate. (S)-Malate + Quinone <=> Oxaloacetate + Hydroquinone (R00361, EC 1.1.5.4). Catalysed by malate dehydrogenase (quinone): mqo (QO259_16450).

## Reaction sequence 3 (genes listed for only part of it)
(1) GTP <=> Formamidopyrimidine nucleoside triphosphate. GTP + H2O <=> Formamidopyrimidine nucleoside triphosphate (R00428, EC 3.5.4.16). Catalysed by GTP cyclohydrolase IA: folE (QO259_05765); GTP cyclohydrolase IB: folE2 (QO259_16310).
(2) Formamidopyrimidine nucleoside triphosphate <=> 2,5-Diaminopyrimidine nucleoside triphosphate. Formamidopyrimidine nucleoside triphosphate + H2O <=> 2,5-Diaminopyrimidine nucleoside triphosphate + Formate (R05046, EC 3.5.4.16). Catalysed by GTP cyclohydrolase IA: folE; GTP cyclohydrolase IB: folE2.
(3) 2,5-Diaminopyrimidine nucleoside triphosphate <=> 2,5-Diamino-6-(5'-triphosphoryl-3',4'-trihydroxy-2'-oxopentyl)-amino-4-oxopyrimidine (R05048, EC 3.5.4.16). Catalysed by GTP cyclohydrolase IA: folE; GTP cyclohydrolase IB: folE2.
(4) 2,5-Diamino-6-(5'-triphosphoryl-3',4'-trihydroxy-2'-oxopentyl)-amino-4-oxopyrimidine <=> 7,8-Dihydroneopterin 3'-triphosphate. 7,8-Dihydroneopterin 3'-triphosphate + H2O <=> 2,5-Diamino-6-(5'-triphosphoryl-3',4'-trihydroxy-2'-oxopentyl)-amino-4-oxopyrimidine (R04639, EC 3.5.4.16). Catalysed by GTP cyclohydrolase IA: folE; GTP cyclohydrolase IB: folE2.
(5) 7,8-Dihydroneopterin 3'-triphosphate <=> Dihydroneopterin phosphate. Reaction R04638. No gene is listed for this step.
(6) Dihydroneopterin phosphate <=> 7,8-Dihydroneopterin. Reaction R04621. No gene is listed for this step.
* Alternative to steps 5-6: 7,8-Dihydroneopterin 3'-triphosphate <=> 7,8-Dihydroneopterin. 7,8-Dihydroneopterin 3'-triphosphate + 3 H2O <=> 7,8-Dihydroneopterin + 3 Orthophosphate (R04620, EC 3.1.3.1). Catalysed by alkaline phosphatase D: QO259_16800.
(7) 7,8-Dihydroneopterin <=> 6-(Hydroxymethyl)-7,8-dihydropterin. 7,8-Dihydroneopterin <=> Glycolaldehyde + 6-(Hydroxymethyl)-7,8-dihydropterin (R03504, EC 4.1.2.25). Catalysed by 7,8-dihydroneopterin aldolase/epimerase/oxygenase: folB (QO259_14895).
(8) 6-(Hydroxymethyl)-7,8-dihydropterin <=> 6-Hydroxymethyl-7,8-dihydropterin diphosphate. ATP + 6-(Hydroxymethyl)-7,8-dihydropterin <=> AMP + 6-Hydroxymethyl-7,8-dihydropterin diphosphate (R03503, EC 2.7.6.3). Catalysed by 2-amino-4-hydroxy-6-hydroxymethyldihydropteridine diphosphokinase: folK (QO259_14900), folK (QO259_20160).
(9) From the product of step 7: 6-(Hydroxymethyl)-7,8-dihydropterin <=> Dihydropteroate. 6-(Hydroxymethyl)-7,8-dihydropterin + 4-Aminobenzoate <=> Dihydropteroate + H2O (R03066, EC 2.5.1.15). Catalysed by dihydropteroate synthase: folP (QO259_20070).
(10) From the product of step 8: 6-Hydroxymethyl-7,8-dihydropterin diphosphate <=> Dihydropteroate. 6-Hydroxymethyl-7,8-dihydropterin diphosphate + 4-Aminobenzoate <=> Diphosphate + Dihydropteroate (R03067, EC 2.5.1.15). Catalysed by dihydropteroate synthase: folP.
(11) Dihydropteroate <=> Dihydrofolate. ATP + Dihydropteroate + L-Glutamate <=> ADP + Orthophosphate + Dihydrofolate (R02237, EC 6.3.2.12, 6.3.2.17). Catalysed by dihydrofolate synthase / folylpolyglutamate synthase: QO259_10765.
(12) Dihydrofolate <=> Tetrahydrofolate. Tetrahydrofolate + NAD+ <=> Dihydrofolate + NADH + H+ (R00936, EC 1.5.1.3). Catalysed by dihydrofolate reductase: QO259_04100; dihydromonapterin reductase / dihydrofolate reductase: folM (QO259_14370). Alternatively: Tetrahydrofolate + NADP+ <=> Dihydrofolate + NADPH + H+ (R00939, EC 1.5.1.3). Catalysed by dihydrofolate reductase: QO259_04100; dihydromonapterin reductase / dihydrofolate reductase: folM.

## Reaction sequence 4
(1) beta-D-Glucose 6-phosphate <=> D-Glucono-1,5-lactone 6-phosphate. beta-D-Glucose 6-phosphate + NADP+ <=> D-Glucono-1,5-lactone 6-phosphate + NADPH + H+ (R02736, EC 1.1.1.363, 1.1.1.49). Catalysed by glucose-6-phosphate 1-dehydrogenase: zwf (QO259_02950), zwf (QO259_03190). Alternatively: beta-D-Glucose 6-phosphate + NAD+ <=> D-Glucono-1,5-lactone 6-phosphate + NADH + H+ (R10907, EC 1.1.1.363). Catalysed by glucose-6-phosphate 1-dehydrogenase: zwf.
(2) D-Glucono-1,5-lactone 6-phosphate <=> 6-Phospho-D-gluconate. D-Glucono-1,5-lactone 6-phosphate + H2O <=> 6-Phospho-D-gluconate (R02035, EC 3.1.1.31). Catalysed by 6-phosphogluconolactonase: pgl (QO259_03195); 6-phosphogluconolactonase: QO259_04680.
(3) 6-Phospho-D-gluconate <=> D-Ribulose 5-phosphate. 6-Phospho-D-gluconate + NADP+ <=> D-Ribulose 5-phosphate + CO2 + NADPH + H+ (R01528, EC 1.1.1.44). Catalysed by 6-phosphogluconate dehydrogenase: gndA (QO259_01405), gnd (QO259_16565). Alternatively: 6-Phospho-D-gluconate + NAD+ <=> D-Ribulose 5-phosphate + CO2 + NADH + H+ (R10221, EC 1.1.1.343). Catalysed by 6-phosphogluconate dehydrogenase: gndA, gnd.
(4) D-Ribulose 5-phosphate <=> D-Xylulose 5-phosphate (R01529, EC 5.1.3.1). Catalysed by ribulose-phosphate 3-epimerase: rpe (QO259_06915).
(5) From the product of step 3: D-Ribulose 5-phosphate <=> D-Ribose 5-phosphate. D-Ribose 5-phosphate <=> D-Ribulose 5-phosphate (R01056, EC 5.3.1.6). Catalysed by ribose 5-phosphate isomerase A: rpiA (QO259_19145); ribose 5-phosphate isomerase B: rpiB (QO259_02045).
(6) D-Ribose 5-phosphate + D-Xylulose 5-phosphate <=> Sedoheptulose 7-phosphate + D-Glyceraldehyde 3-phosphate. Sedoheptulose 7-phosphate + D-Glyceraldehyde 3-phosphate <=> D-Ribose 5-phosphate + D-Xylulose 5-phosphate (R01641, EC 2.2.1.1). Catalysed by transketolase: tkt (QO259_02030), QO259_18650, QO259_18655.
(7) Sedoheptulose 7-phosphate + D-Glyceraldehyde 3-phosphate <=> D-Erythrose 4-phosphate + D-Fructose 6-phosphate (R08575, EC 2.2.1.2). Catalysed by transaldolase: tal (QO259_13055).
(8) D-Erythrose 4-phosphate + D-Xylulose 5-phosphate <=> D-Fructose 6-phosphate + D-Glyceraldehyde 3-phosphate. D-Fructose 6-phosphate + D-Glyceraldehyde 3-phosphate <=> D-Erythrose 4-phosphate + D-Xylulose 5-phosphate (R01067, EC 2.2.1.1). Catalysed by transketolase: tkt, QO259_18650, QO259_18655.
(9) D-Fructose 6-phosphate <=> alpha-D-Glucose 6-phosphate. alpha-D-Glucose 6-phosphate <=> D-Fructose 6-phosphate (R13199, EC 5.3.1.9). Catalysed by glucose-6-phosphate isomerase: pgi (QO259_11945).
(10) alpha-D-Glucose 6-phosphate <=> beta-D-Glucose 6-phosphate (R02739, EC 5.1.3.15, 5.3.1.9). Catalysed by glucose-6-phosphate 1-epimerase: QO259_03240; glucose-6-phosphate isomerase: pgi.

## Reaction sequence 5
(1) Pyruvate <=> (S)-2-Acetolactate. (S)-2-Acetolactate + CO2 <=> 2 Pyruvate (R00226, EC 2.2.1.6). Catalysed by acetolactate synthase I/II/III large subunit: QO259_12400; acetolactate synthase I/III small subunit: ilvN (QO259_00525).
(2) (S)-2-Acetolactate <=> 3-Hydroxy-3-methyl-2-oxobutanoic acid (R05071, EC 1.1.1.86). Catalysed by ketol-acid reductoisomerase: ilvC (QO259_00535).
(3) 3-Hydroxy-3-methyl-2-oxobutanoic acid => (R)-2,3-Dihydroxy-3-methylbutanoate. (R)-2,3-Dihydroxy-3-methylbutanoate + NADP+ <=> 3-Hydroxy-3-methyl-2-oxobutanoic acid + NADPH + H+ (R04440, EC 1.1.1.86). Catalysed by ketol-acid reductoisomerase: ilvC.
* Alternative to steps 2-3: (S)-2-Acetolactate => (R)-2,3-Dihydroxy-3-methylbutanoate. (R)-2,3-Dihydroxy-3-methylbutanoate + NADP+ <=> (S)-2-Acetolactate + NADPH + H+ (R04439, EC 1.1.1.86). Catalysed by ketol-acid reductoisomerase: ilvC.
(4) (R)-2,3-Dihydroxy-3-methylbutanoate <=> 3-Methyl-2-oxobutanoic acid. (R)-2,3-Dihydroxy-3-methylbutanoate <=> 3-Methyl-2-oxobutanoic acid + H2O (R04441, EC 4.2.1.9). Catalysed by dihydroxy-acid dehydratase: ilvD (QO259_11960), ilvD (QO259_15400).
(5) 3-Methyl-2-oxobutanoic acid <=> L-Valine. L-Valine + 2-Oxoglutarate <=> 3-Methyl-2-oxobutanoic acid + L-Glutamate (R01214, EC 2.6.1.42). Catalysed by branched-chain amino acid aminotransferase: QO259_12770.
(6) New starting compound: 2-Oxobutanoate <=> (S)-2-Aceto-2-hydroxybutanoate. Pyruvate + 2-Oxobutanoate <=> (S)-2-Aceto-2-hydroxybutanoate + CO2 (R08648, EC 2.2.1.6). Catalysed by acetolactate synthase I/II/III large subunit: QO259_12400; acetolactate synthase I/III small subunit: ilvN.
(7) (S)-2-Aceto-2-hydroxybutanoate <=> (R)-3-Hydroxy-3-methyl-2-oxopentanoate (R05069, EC 1.1.1.86). Catalysed by ketol-acid reductoisomerase: ilvC.
(8) (R)-3-Hydroxy-3-methyl-2-oxopentanoate => (R)-2,3-Dihydroxy-3-methylpentanoate. (R)-2,3-Dihydroxy-3-methylpentanoate + NADP+ <=> (R)-3-Hydroxy-3-methyl-2-oxopentanoate + NADPH + H+ (R05068, EC 1.1.1.86). Catalysed by ketol-acid reductoisomerase: ilvC.
(9) (R)-2,3-Dihydroxy-3-methylpentanoate <=> (S)-3-Methyl-2-oxopentanoic acid. (R)-2,3-Dihydroxy-3-methylpentanoate <=> (S)-3-Methyl-2-oxopentanoic acid + H2O (R05070, EC 4.2.1.9). Catalysed by dihydroxy-acid dehydratase: ilvD.
(10) (S)-3-Methyl-2-oxopentanoic acid <=> L-Isoleucine. L-Isoleucine + 2-Oxoglutarate <=> (S)-3-Methyl-2-oxopentanoic acid + L-Glutamate (R02199, EC 2.6.1.42). Catalysed by branched-chain amino acid aminotransferase: QO259_12770.

## Reaction sequence 6
(1) 5-Phospho-alpha-D-ribose 1-diphosphate + L-Glutamine <=> 5-Phosphoribosylamine. 5-Phosphoribosylamine + Diphosphate + L-Glutamate <=> L-Glutamine + 5-Phospho-alpha-D-ribose 1-diphosphate + H2O (R01072, EC 2.4.2.14). Catalysed by amidophosphoribosyltransferase: purF (QO259_10750).
(2) 5-Phosphoribosylamine <=> 5'-Phosphoribosylglycinamide. ATP + 5-Phosphoribosylamine + Glycine <=> ADP + Orthophosphate + 5'-Phosphoribosylglycinamide (R04144, EC 6.3.4.13). Catalysed by phosphoribosylamine---glycine ligase: purD (QO259_02725).
(3) 5'-Phosphoribosylglycinamide <=> 5'-Phosphoribosyl-N-formylglycinamide. 10-Formyltetrahydrofolate + 5'-Phosphoribosylglycinamide <=> Tetrahydrofolate + 5'-Phosphoribosyl-N-formylglycinamide (R04325, EC 2.1.2.2). Catalysed by phosphoribosylglycinamide formyltransferase 1: purN (QO259_07130).
(4) 5'-Phosphoribosyl-N-formylglycinamide <=> 2-(Formamido)-N1-(5'-phosphoribosyl)acetamidine. ATP + 5'-Phosphoribosyl-N-formylglycinamide + L-Glutamine + H2O <=> ADP + Orthophosphate + 2-(Formamido)-N1-(5'-phosphoribosyl)acetamidine + L-Glutamate (R04463, EC 6.3.5.3). Catalysed by phosphoribosylformylglycinamidine synthase: purL (QO259_01770).
(5) 2-(Formamido)-N1-(5'-phosphoribosyl)acetamidine <=> Aminoimidazole ribotide. ATP + 2-(Formamido)-N1-(5'-phosphoribosyl)acetamidine <=> ADP + Orthophosphate + Aminoimidazole ribotide (R04208, EC 6.3.3.1). Catalysed by phosphoribosylformylglycinamidine cyclo-ligase: purM (QO259_07135).
(6) Aminoimidazole ribotide <=> 5-Carboxyamino-1-(5-phospho-D-ribosyl)imidazole. ATP + Aminoimidazole ribotide + HCO3- <=> ADP + Orthophosphate + 5-Carboxyamino-1-(5-phospho-D-ribosyl)imidazole (R07404, EC 6.3.4.18). Catalysed by 5-(carboxyamino)imidazole ribonucleotide synthase: QO259_12735.
(7) 5-Carboxyamino-1-(5-phospho-D-ribosyl)imidazole <=> 1-(5-Phospho-D-ribosyl)-5-amino-4-imidazolecarboxylate (R07405, EC 5.4.99.18). Catalysed by 5-(carboxyamino)imidazole ribonucleotide mutase: purE (QO259_12730).
(8) 1-(5-Phospho-D-ribosyl)-5-amino-4-imidazolecarboxylate <=> 1-(5'-Phosphoribosyl)-5-amino-4-(N-succinocarboxamide)-imidazole. ATP + 1-(5-Phospho-D-ribosyl)-5-amino-4-imidazolecarboxylate + L-Aspartate <=> ADP + Orthophosphate + 1-(5'-Phosphoribosyl)-5-amino-4-(N-succinocarboxamide)-imidazole (R04591, EC 6.3.2.6). Catalysed by phosphoribosylaminoimidazole-succinocarboxamide synthase: QO259_15525.
(9) 1-(5'-Phosphoribosyl)-5-amino-4-(N-succinocarboxamide)-imidazole <=> 1-(5'-Phosphoribosyl)-5-amino-4-imidazolecarboxamide. 1-(5'-Phosphoribosyl)-5-amino-4-(N-succinocarboxamide)-imidazole <=> Fumarate + 1-(5'-Phosphoribosyl)-5-amino-4-imidazolecarboxamide (R04559, EC 4.3.2.2). Catalysed by adenylosuccinate lyase: purB (QO259_11460).
(10) 1-(5'-Phosphoribosyl)-5-amino-4-imidazolecarboxamide <=> 1-(5'-Phosphoribosyl)-5-formamido-4-imidazolecarboxamide. 10-Formyltetrahydrofolate + 1-(5'-Phosphoribosyl)-5-amino-4-imidazolecarboxamide <=> Tetrahydrofolate + 1-(5'-Phosphoribosyl)-5-formamido-4-imidazolecarboxamide (R04560, EC 2.1.2.3). Catalysed by phosphoribosylaminoimidazolecarboxamide formyltransferase / IMP cyclohydrolase: purH (QO259_05780).
(11) 1-(5'-Phosphoribosyl)-5-formamido-4-imidazolecarboxamide <=> IMP. IMP + H2O <=> 1-(5'-Phosphoribosyl)-5-formamido-4-imidazolecarboxamide (R01127, EC 3.5.4.10). Catalysed by phosphoribosylaminoimidazolecarboxamide formyltransferase / IMP cyclohydrolase: purH.

## Reaction sequence 7
(1) 5-Phospho-alpha-D-ribose 1-diphosphate <=> 1-(5-Phospho-D-ribosyl)-ATP. 1-(5-Phospho-D-ribosyl)-ATP + Diphosphate <=> ATP + 5-Phospho-alpha-D-ribose 1-diphosphate (R01071, EC 2.4.2.17). Catalysed by ATP phosphoribosyltransferase: hisG (QO259_06150).
(2) 1-(5-Phospho-D-ribosyl)-ATP <=> Phosphoribosyl-AMP. 1-(5-Phospho-D-ribosyl)-ATP + H2O <=> Phosphoribosyl-AMP + Diphosphate (R04035, EC 3.6.1.31). Catalysed by phosphoribosyl-ATP pyrophosphohydrolase: QO259_14250.
(3) Phosphoribosyl-AMP <=> 5-(5-Phospho-D-ribosylaminoformimino)-1-(5-phosphoribosyl)-imidazole-4-carboxamide. Phosphoribosyl-AMP + H2O <=> 5-(5-Phospho-D-ribosylaminoformimino)-1-(5-phosphoribosyl)-imidazole-4-carboxamide (R04037, EC 3.5.4.19). Catalysed by phosphoribosyl-AMP cyclohydrolase: hisI (QO259_08540).
(4) 5-(5-Phospho-D-ribosylaminoformimino)-1-(5-phosphoribosyl)-imidazole-4-carboxamide <=> N-(5'-Phospho-D-1'-ribulosylformimino)-5-amino-1-(5''-phospho-D-ribosyl)-4-imidazolecarboxamide (R04640, EC 5.3.1.16). Catalysed by phosphoribosylformimino-5-aminoimidazole carboxamide ribotide isomerase: hisA (QO259_00635).
(5) N-(5'-Phospho-D-1'-ribulosylformimino)-5-amino-1-(5''-phospho-D-ribosyl)-4-imidazolecarboxamide <=> D-erythro-1-(Imidazol-4-yl)glycerol 3-phosphate. N-(5'-Phospho-D-1'-ribulosylformimino)-5-amino-1-(5''-phospho-D-ribosyl)-4-imidazolecarboxamide + L-Glutamine <=> D-erythro-1-(Imidazol-4-yl)glycerol 3-phosphate + 1-(5'-Phosphoribosyl)-5-amino-4-imidazolecarboxamide + L-Glutamate (R04558, EC 4.3.2.10). Catalysed by imidazole glycerol-phosphate synthase subunit HisF: hisF (QO259_00630); imidazole glycerol-phosphate synthase subunit HisH: hisH (QO259_00640).
(6) D-erythro-1-(Imidazol-4-yl)glycerol 3-phosphate <=> 3-(Imidazol-4-yl)-2-oxopropyl phosphate. D-erythro-1-(Imidazol-4-yl)glycerol 3-phosphate <=> 3-(Imidazol-4-yl)-2-oxopropyl phosphate + H2O (R03457, EC 4.2.1.19). Catalysed by imidazoleglycerol-phosphate dehydratase: hisB (QO259_00645).
(7) 3-(Imidazol-4-yl)-2-oxopropyl phosphate <=> L-Histidinol phosphate. L-Histidinol phosphate + 2-Oxoglutarate <=> 3-(Imidazol-4-yl)-2-oxopropyl phosphate + L-Glutamate (R03243, EC 2.6.1.9). Catalysed by histidinol-phosphate aminotransferase: hisC (QO259_00580), QO259_19640.
(8) L-Histidinol phosphate <=> L-Histidinol. L-Histidinol phosphate + H2O <=> L-Histidinol + Orthophosphate (R03013, EC 3.1.3.15). Catalysed by histidinol-phosphatase: QO259_03055, QO259_04065.
(9) L-Histidinol <=> L-Histidinal. L-Histidinol + NAD+ <=> L-Histidinal + NADH + H+ (R03012, EC 1.1.1.23). Catalysed by histidinol dehydrogenase: hisD (QO259_06155).
(10) L-Histidinal <=> L-Histidine. L-Histidinal + H2O + NAD+ <=> L-Histidine + NADH + H+ (R01163, EC 1.1.1.23). Catalysed by histidinol dehydrogenase: hisD.

## Reaction sequence 8
(1) alpha-D-Glucose <=> alpha-D-Glucose 6-phosphate. ATP + alpha-D-Glucose <=> ADP + alpha-D-Glucose 6-phosphate (R01786, EC 2.7.1.2). Catalysed by glucokinase: glk (QO259_03245).
(2) alpha-D-Glucose 6-phosphate <=> D-Fructose 6-phosphate. Reaction R13199 (pgi), as in step 9 of reaction sequence 4.
(3) D-Fructose 6-phosphate <=> D-Fructose 1,6-bisphosphate. ATP + D-Fructose 6-phosphate <=> ADP + D-Fructose 1,6-bisphosphate (R00756, EC 2.7.1.11). Catalysed by ATP-dependent phosphofructokinase / diphosphate-dependent phosphofructokinase: QO259_07200.
(4) D-Fructose 1,6-bisphosphate <=> Glycerone phosphate + D-Glyceraldehyde 3-phosphate (R01068, EC 4.1.2.13). Catalysed by fructose-bisphosphate aldolase, class I: QO259_01980, QO259_02095.
(5) Glycerone phosphate <=> D-Glyceraldehyde 3-phosphate. D-Glyceraldehyde 3-phosphate <=> Glycerone phosphate (R01015, EC 5.3.1.1). Catalysed by triosephosphate isomerase (TIM): QO259_02035, tpiA (QO259_20080).
(6) D-Glyceraldehyde 3-phosphate <=> 3-Phospho-D-glyceroyl phosphate. D-Glyceraldehyde 3-phosphate + Orthophosphate + NAD+ <=> 3-Phospho-D-glyceroyl phosphate + NADH + H+ (R01061, EC 1.2.1.12). Catalysed by glyceraldehyde 3-phosphate dehydrogenase (phosphorylating): gap (QO259_03255), QO259_07350.
(7) 3-Phospho-D-glyceroyl phosphate <=> 3-Phospho-D-glycerate. ATP + 3-Phospho-D-glycerate <=> ADP + 3-Phospho-D-glyceroyl phosphate (R01512, EC 2.7.2.3). Catalysed by phosphoglycerate kinase: QO259_01955.
(8) 3-Phospho-D-glycerate <=> 2-Phospho-D-glycerate. 2-Phospho-D-glycerate <=> 3-Phospho-D-glycerate (R01518, EC 5.4.2.12). Catalysed by 2,3-bisphosphoglycerate-independent phosphoglycerate mutase: gpmI (QO259_19210).

The pathway described above: Metabolic pathways - Salinicola sp. JS01
KEGG pathway sajs01100
Class: Pathway map
